Path2Models BMID000000141713: Propanoate metabolism
Organism: Ureaplasma urealyticum serovar 10 (strain ATCC 33699 / Western)
2 reactions and 2 genes.
The model assigns no subsystems; reactions are grouped by the KEGG pathway of their KEGG reaction, so a group may be only a fragment of its pathway. Arrows are two-way because the pipeline did not curate directions.

1. ATP:propanoate phosphotransferase, EC 2.7.2.1, 2.7.2.15
   ATP + propionate <-> propanoyl phosphate + ADP  (intracellular)
   Genes: UUR10_0541

2. propanoyl-CoA:phosphate propanoyltransferase, EC 2.3.1.8, 2.3.1.n10
   CoA + propanoyl phosphate <-> propionyl-CoA(4-) + phosphate  (intracellular)
   Genes: UUR10_0072

Genes: UUR10_0072, UUR10_0541